One subsystem of AGORA 1.03 Blastococcus massiliensis AP3, a genome-scale metabolic model of Blastococcus massiliensis AP3: 5 reactions and 8 genes.

- L-3-Cyanoalanine + L-glutamate(1-) + proton ⇌ gamma-Glutamyl-beta-cyanoalanine + Water in the cytosol. (5-Glutamyl)-peptide:amino-acid 5-glutamyltransferase, encoded by g.208017.CDS.2083.
- L-3-Cyanoalanine + L-glutamate(1-) + 2 proton → gamma-Glutamyl-3-aminopropiononitrile + carbon dioxide + Water in the cytosol. (5-Glutamyl)-peptide:amino-acid 5-glutamyltransferase, encoded by g.208017.CDS.2083.
- L-cysteinylglycine + Water → L-cysteine + Glycine in the cytosol. Alanyl Aminopeptidase (Cys-Gly) (EC 3.4.11.1, 3.4.11.2, 3.4.11.23), encoded by (g.208017.CDS.1462 or g.208017.CDS.2409) or g.208017.CDS.494 or (g.208017.CDS.515 or g.208017.CDS.1998) or g.208017.CDS.506.
- L-cysteinylglycine + L-glutamate(1-) → Reduced glutathione + Water in the cytosol. Gamma-glutamyltransferase, encoded by g.208017.CDS.2083.
- 2 Reduced glutathione + Hydrogen peroxide → Oxidized glutathione + 2 Water in the cytosol. Glutathione Peroxidase, encoded by g.208017.CDS.2974 or g.208017.CDS.2974.

Genes: g.208017.CDS.2083, g.208017.CDS.1462, g.208017.CDS.2409, g.208017.CDS.494, g.208017.CDS.515, g.208017.CDS.1998, g.208017.CDS.506, g.208017.CDS.2974

Subsystem: Glutathione metabolism